One subsystem of Arnold2014_WT_Cntl_Loopless_Cyclic (HAHerrmann/FluxSamplingCol0Fum2), a genome-scale metabolic model of Arabidopsis thaliana: 5 reactions and 15 genes.

1. G6P dehydrogenase, EC 1.1.1.49
   Glucose 6-phosphate + NADP+ -> NADPH + H+, proton + Glucono-delta-lactone-6-phosphate  (chloroplast)
   Genes: G6PD2 or G6PD3 or G6PD5 or G6PD1 or G6PD4

2. 6-Phosphogluconolactonase, EC 3.1.1.31
   Glucono-delta-lactone-6-phosphate + H2O, water -> H+, proton + 6-Phospho-D-gluconate  (chloroplast)
   Genes: PGL1 or PGL2 or PGL5 or PGL4 or EMB2024

3. 6PG dehydrogenase, EC 1.1.1.44
   6-Phospho-D-gluconate + NAD+ -> CO2, carbon dioxide + NADH + Ribulose 5-phosphate  (chloroplast)
   Genes: AT3G02360 or AT1G64190 or AT5G41670 Closed in the default model.

4. 6PG dehydrogenase, EC 1.1.1.44
   6-Phospho-D-gluconate + NADP+ -> NADPH + CO2, carbon dioxide + Ribulose 5-phosphate  (chloroplast)
   Genes: AT3G02360 or AT1G64190 or AT5G41670 Closed in the default model.

5. Transaldolase, EC 2.2.1.2
   Sedoheptulose 7-phosphate + Glyceraldehyde 3-phosphate -> Fructose 6-phosphate + Erythrose 4-phosphate  (chloroplast)
   Genes: TRA2 or AT1G12230 Closed in the default model.

Subsystem: pentose phosphate pathway